One subsystem of Path2Models BMID000000142094, a genome-scale metabolic model of Bacillus subtilis QB928: 14 reactions and 11 genes.
The model assigns no subsystems; reactions are grouped by the KEGG pathway of their KEGG reaction, so a group may be only a fragment of its pathway. Arrows are two-way because the pipeline did not curate directions.

- H(+) + UDP-N-acetylmuramoyl-L-alanyl-D-glutamyl-6-carboxy-L-lysyl-D-alanyl-D-alanine + ADP + phosphate <-> UDP-N-acetylmuramoyl-L-alanyl-D-gamma-glutamyl-meso-2,6-diaminoheptanedioate(4-) + ATP + D-alanyl-D-alanine in the intracellular. UDP-N-acetylmuramoyl-L-alanyl-D-glutamyl-meso-2,6-diaminoheptanedioate:D-alanyl-D-alanine ligase(ADP-forming) (EC 6.3.2.10, 6.3.2.15), encoded by B657_04570.
- H(+) + D-alanyl-D-alanine + ADP + phosphate <-> 2 D-alanine zwitterion + ATP in the intracellular. D-alanine:D-alanine ligase (ADP-forming) (EC 6.3.2.4), encoded by B657_04560.
- H(+) + ADP + UDP-N-acetyl-alpha-D-muramoyl-L-alanyl-gamma-D-glutamyl-L-lysyl-D-alanyl-D-alanine + phosphate <-> ATP + D-alanyl-D-alanine + UDP-N-acetylmuramoyl-L-alanyl-D-gamma-glutamyl-L-lysine(3-) in the intracellular. UDP-N-acetylmuramoyl-L-alanyl-D-glutamyl-L-lysine:alanyl-D-alanine ligase (ADP-forming) (EC 6.3.2.10), encoded by B657_04570.
- H(+) + UDP-N-acetylmuramoyl-L-alanyl-D-gamma-glutamyl-meso-2,6-diaminoheptanedioate(4-) + ADP + phosphate <-> ATP + meso-2,6-diaminopimelic acid dizwitterion + UDP-N-acetylmuramoyl-L-alanyl-D-glutamate(4-) in the intracellular. UDP-N-acetylmuramoyl-L-alanyl-D-glutamate:(L)-meso-2,6-diaminoheptanedioate gamma-ligase (ADP-forming) (EC 6.3.2.13), encoded by B657_15180.
- H(+) + ADP + phosphate + UDP-N-acetylmuramoyl-L-alanyl-D-glutamate(4-) <-> UDP-N-acetylmuramoyl-L-alaninate(3-) + ATP + D-glutamate in the intracellular. UDP-N-acetylmuramoyl-L-alanine:D-glutamate ligase(ADP-forming) (EC 6.3.2.9), encoded by B657_15200.
- H(+) + UDP-N-acetylmuramoyl-L-alaninate(3-) + ADP + phosphate <-> ATP + L-alanine zwitterion + UDP-N-acetyl-alpha-D-muramate in the intracellular. UDP-N-acetylmuramate:L-alanine ligase (ADP-forming) (EC 6.3.2.8), encoded by B657_29790.
- H(+) + NADH(2-) + UDP-N-acetyl-3-O-(1-carboxylatovinyl)-alpha-D-glucosamine <-> UDP-N-acetyl-alpha-D-muramate + NAD(+) in the intracellular. UDP-N-acetylmuramate:NADP+ oxidoreductase (EC 1.1.1.158), encoded by B657_15230.
- H(+) + UDP-N-acetyl-3-O-(1-carboxylatovinyl)-alpha-D-glucosamine + NADPH <-> NADP(+) + UDP-N-acetyl-alpha-D-muramate in the intracellular. UDP-N-acetylmuramate:NADP+ oxidoreductase (EC 1.1.1.158), encoded by B657_15230.
- H2O + Undecaprenyl diphosphate <-> H(+) + ditrans,octacis-undecaprenyl phosphate + phosphate in the intracellular. undecaprenyl-diphosphate phosphohydrolase (EC 3.6.1.27), encoded by B657_31150.
- undecaprenyldiphosphonato-N-acetylmuramoyl-L-alanyl-D-gamma-glutamyl-L-lysyl-D-alanyl-D-alanine + UMP(2-) <-> UDP-N-acetyl-alpha-D-muramoyl-L-alanyl-gamma-D-glutamyl-L-lysyl-D-alanyl-D-alanine + ditrans,octacis-undecaprenyl phosphate in the intracellular. UDPMurAc(oyl-L-Ala-D-gamma-Glu-L-Lys-D-Ala-D-Ala):undecaprenyl-phosphate phospho-N-acetylmuramoyl-pentapeptide-transferase (EC 2.7.8.13), encoded by B657_15190.
- UDP-N-acetylmuramoyl-L-alanyl-D-glutamyl-6-carboxy-L-lysyl-D-alanyl-D-alanine + ditrans,octacis-undecaprenyl phosphate <-> N-acetylmuramoyl-L-alanyl-D-glutamyl-meso-2,6-diaminopimelyl-D-alanyl-D-alanine-diphosphoundecaprenol + UMP(2-) in the intracellular. UDP-N-acetylmuramoyl-L-alanyl-gamma-D-glutamyl-meso-2,6-diaminopimeloyl-D-alanyl-D-alanine:undecaprenyl-phosphate phospho-N-acetylmuramoyl-pentapeptide-transferase (EC 2.7.8.13), encoded by B657_15190.
- H(+) + N-acetylmuramoyl-L-alanyl-D-glutamyl-meso-2,6-diaminopimelyl-D-alanyl-D-alanine-diphosphoundecaprenyl-N-acetylglucosamine + UDP <-> N-acetylmuramoyl-L-alanyl-D-glutamyl-meso-2,6-diaminopimelyl-D-alanyl-D-alanine-diphosphoundecaprenol + UDP-N-acetyl-alpha-D-glucosamine(2-) in the intracellular. UDP-N-acetyl-D-glucosamine:undecaprenyl-diphospho-N-acetylmuramoyl-L-alanyl-gamma-D-glutamyl-meso-2,6-diaminopimeloyl-D-alanyl-D-alanine 4-beta-N-acetylglucosaminlytransferase (EC 2.4.1.227), encoded by B657_15220.
- UDP-N-acetyl-alpha-D-glucosamine(2-) + phosphoenolpyruvate <-> UDP-N-acetyl-3-O-(1-carboxylatovinyl)-alpha-D-glucosamine + phosphate in the intracellular. Phosphoenolpyruvate:UDP-N-acetyl-D-glucosamine 1-carboxyvinyl-transferase (EC 2.5.1.7), encoded by B657_36760 or B657_37100.
- H(+) + undecaprenyldiphosphonato-N-acetyl-(N-acetylglucosaminyl)muramoyl-L-alanyl-gamma-D-glutamyl-L-lysyl-D-alanyl-D-alanine + UDP <-> undecaprenyldiphosphonato-N-acetylmuramoyl-L-alanyl-D-gamma-glutamyl-L-lysyl-D-alanyl-D-alanine + UDP-N-acetyl-alpha-D-glucosamine(2-) in the intracellular. UDP-N-acetyl-D-glucosamine:N-acetyl-alpha-D-muramyl(oyl-L-Ala-gamma-D-Glu-L-Lys-D-Ala-D-Ala)-diphosphoundecaprenol 4-beta-N-acetylglucosaminlytransferase (EC 2.4.1.227), encoded by B657_15220.

Subsystem: Peptidoglycan biosynthesis